A KEGG organism pathway
Organism: Scophthalmus maximus (turbot) (Eukaryotes > Animals > Fishes > other Teleostei)
Genes are placed on KEGG's reference pathway by orthology. The organism may not use every step.

## Reaction sequence 1
1) Oxaloacetate + Acetyl-CoA => Citrate. Citrate + CoA <=> Acetyl-CoA + H2O + Oxaloacetate (R00351, EC 2.3.3.1). Catalysed by citrate synthase: cs (118316434).
2) Citrate => Isocitrate. Citrate <=> cis-Aconitate + H2O (R01325, EC 4.2.1.3). Catalysed by aconitate hydratase: aco2 (118287066), 118288459, aco1 (118300962). Then: Isocitrate <=> cis-Aconitate + H2O (R01900, EC 4.2.1.3). Catalysed by aconitate hydratase: aco2, 118288459, aco1. Alternatively: Citrate <=> Isocitrate (R01324, EC 4.2.1.3). Catalysed by aconitate hydratase: aco2, 118288459, aco1.
3) Isocitrate => 2-Oxoglutarate. Isocitrate + NADP+ <=> Oxalosuccinate + NADPH + H+ (R01899, EC 1.1.1.42). Catalysed by isocitrate dehydrogenase: idh1 (118282842), 118302645, idh2 (118315284). Then: Oxalosuccinate <=> 2-Oxoglutarate + CO2 (R00268, EC 1.1.1.42). Catalysed by isocitrate dehydrogenase: idh1, 118302645, idh2. Alternatively: Isocitrate + NADP+ <=> 2-Oxoglutarate + CO2 + NADPH + H+ (R00267, EC 1.1.1.42). Catalysed by isocitrate dehydrogenase: idh1, 118302645, idh2. Alternatively: Isocitrate + NAD+ <=> 2-Oxoglutarate + CO2 + NADH + H+ (R00709, EC 1.1.1.41). Catalysed by isocitrate dehydrogenase (NAD+): 118301990, idh3b (118308977), idh3a (118315620), 118316526, idh3g (118317595).

## Further reactions
3-Methyl-2-oxobutanoic acid <=> L-Valine. L-Valine + 2-Oxoglutarate <=> 3-Methyl-2-oxobutanoic acid + L-Glutamate (R01214, EC 2.6.1.42). Catalysed by branched-chain amino acid aminotransferase: bcat2 (118288632), bcat1 (118319256).
(S)-3-Methyl-2-oxopentanoic acid <=> L-Isoleucine. L-Isoleucine + 2-Oxoglutarate <=> (S)-3-Methyl-2-oxopentanoic acid + L-Glutamate (R02199, EC 2.6.1.42). Catalysed by branched-chain amino acid aminotransferase: bcat2, bcat1.
L-Glutamate => N-Acetyl-L-glutamate. Acetyl-CoA + L-Glutamate <=> CoA + N-Acetyl-L-glutamate (R00259, EC 2.3.1.1). Catalysed by N-acetylglutamate synthase: nags (118289027).
N-Acetylornithine => L-Ornithine. N-Acetylornithine + H2O <=> Acetate + L-Ornithine (R00669, EC 3.5.1.14). Catalysed by aminoacylase: 118309321.
2-Oxoglutarate <=> L-Glutamate. L-Alanine + 2-Oxoglutarate <=> Pyruvate + L-Glutamate (R00258, EC 2.6.1.2). Catalysed by alanine transaminase: si:ch211-217a12.1 (118290973), gpt (118310255), 118310626, 118318705.
Links 2-Oxoglutarate + L-Phenylalanine and L-Glutamate + Phenylpyruvate. L-Phenylalanine + 2-Oxoglutarate <=> Phenylpyruvate + L-Glutamate (R00694, EC 2.6.1.1). Catalysed by aspartate aminotransferase, cytoplasmic: got1 (118284008), 118312876, got1l1 (118314317); aspartate aminotransferase, mitochondrial: 118301809.
Links 2-Oxoglutarate + L-Tyrosine and L-Glutamate + 3-(4-Hydroxyphenyl)pyruvate. L-Tyrosine + 2-Oxoglutarate <=> 3-(4-Hydroxyphenyl)pyruvate + L-Glutamate (R00734, EC 2.6.1.1). Catalysed by aspartate aminotransferase, cytoplasmic: got1, 118312876, got1l1; aspartate aminotransferase, mitochondrial: 118301809.
2-Oxoglutarate => Succinyl-CoA. 2-Oxoglutarate + CoA + NAD+ <=> Succinyl-CoA + CO2 + NADH + H+ (R08549, EC 1.2.1.105). Catalysed by 2-oxoglutarate dehydrogenase E1 component: ogdhl (118283405), 118310994, ogdha (118314601); dihydrolipoyl dehydrogenase: dldh (118315460); 2-oxoglutarate dehydrogenase E2 component (dihydrolipoamide succinyltransferase): dlst (118286107), 118290483.
2-Oxoadipate => Glutaryl-CoA. 2-Oxoadipate + CoA + NAD+ <=> Glutaryl-CoA + CO2 + NADH + H+ (R01933, EC 1.2.1.-). Catalysed by dihydrolipoyl dehydrogenase: dldh; 2-oxoglutarate dehydrogenase E2 component (dihydrolipoamide succinyltransferase): dlst, 118290483; 2-oxoadipate dehydrogenase E1 component: dhtkd1 (118315641).
2-Oxoadipate <=> L-2-Aminoadipate. L-2-Aminoadipate + 2-Oxoglutarate <=> 2-Oxoadipate + L-Glutamate (R01939, EC 2.6.1.39). Catalysed by kynurenine/2-aminoadipate aminotransferase: 118284488, aadat (124849309).
Pyruvate => Acetyl-CoA. Pyruvate + CoA + NAD+ <=> Acetyl-CoA + CO2 + NADH + H+ (R00209, EC 1.2.1.104). Catalysed by pyruvate dehydrogenase E1 component subunit alpha: pdha1b (118291134), pdha1a (118300907); pyruvate dehydrogenase E1 component subunit beta: pdhb (118308735); dihydrolipoyl dehydrogenase: dldh; pyruvate dehydrogenase E2 component (dihydrolipoyllysine-residue acetyltransferase): dlat (118300189).
3-Methyl-2-oxobutanoic acid => 2-Methylpropanoyl-CoA. 3-Methyl-2-oxobutanoic acid + CoA + NAD+ <=> 2-Methylpropanoyl-CoA + CO2 + NADH + H+ (R01210, EC 1.2.1.25). Catalysed by 2-oxoisovalerate dehydrogenase E1 component subunit alpha: bckdha (118299639); 2-oxoisovalerate dehydrogenase E1 component subunit beta: bckdhb (118299351); dihydrolipoyl dehydrogenase: dldh; 2-oxoisovalerate dehydrogenase E2 component (dihydrolipoyl transacylase): dbt (118318770).
2-Oxobutanoate <=> (S)-2-Aminobutanoate. (S)-2-Aminobutanoate + 2-Oxoglutarate <=> 2-Oxobutanoate + L-Glutamate (R10991, EC 2.6.1.42). Catalysed by branched-chain amino acid aminotransferase: bcat2, bcat1.
2-Oxobutanoate <=> (S)-2-Aminobutanoate. L-Alanine + 2-Oxobutanoate <=> Pyruvate + (S)-2-Aminobutanoate (R10992, EC 2.6.1.44). Catalysed by alanine-glyoxylate transaminase / (R)-3-amino-2-methylpropionate-pyruvate transaminase: agxt2 (118284476).
(S)-3-Methyl-2-oxopentanoic acid => (S)-2-Methylbutanoyl-CoA. (S)-3-Methyl-2-oxopentanoic acid + CoA + NAD+ <=> (S)-2-Methylbutanoyl-CoA + CO2 + NADH + H+ (R03171, EC 1.2.1.25). Catalysed by 2-oxoisovalerate dehydrogenase E1 component subunit alpha: bckdha; 2-oxoisovalerate dehydrogenase E1 component subunit beta: bckdhb; dihydrolipoyl dehydrogenase: dldh; 2-oxoisovalerate dehydrogenase E2 component (dihydrolipoyl transacylase): dbt.
Oxaloacetate <=> L-Aspartate. L-Aspartate + 2-Oxoglutarate <=> Oxaloacetate + L-Glutamate (R00355, EC 2.6.1.1). Catalysed by aspartate aminotransferase, cytoplasmic: got1, 118312876, got1l1; aspartate aminotransferase, mitochondrial: 118301809.
4-Methyl-2-oxopentanoate <=> L-Leucine. L-Leucine + 2-Oxoglutarate <=> 4-Methyl-2-oxopentanoate + L-Glutamate (R01090, EC 2.6.1.42). Catalysed by branched-chain amino acid aminotransferase: bcat2, bcat1.
4-Methyl-2-oxopentanoate => 3-Methylbutanoyl-CoA. 4-Methyl-2-oxopentanoate + CoA + NAD+ <=> 3-Methylbutanoyl-CoA + CO2 + NADH + H+ (R01651, EC 1.2.1.25). Catalysed by 2-oxoisovalerate dehydrogenase E1 component subunit alpha: bckdha; 2-oxoisovalerate dehydrogenase E1 component subunit beta: bckdhb; dihydrolipoyl dehydrogenase: dldh; 2-oxoisovalerate dehydrogenase E2 component (dihydrolipoyl transacylase): dbt.
L-Alanine <=> Pyruvate. L-Alanine + Glyoxylate <=> Pyruvate + Glycine (R00369, EC 2.6.1.44). Catalysed by alanine-glyoxylate transaminase / (R)-3-amino-2-methylpropionate-pyruvate transaminase: agxt2; alanine-glyoxylate transaminase / serine-glyoxylate transaminase / serine-pyruvate transaminase: agxtb (118311000), agxta (118318664).
Links 2-Oxo-5-methylthiopentanoic acid and Homomethionine. 2-Oxo-5-methylthiopentanoic acid + L-Amino acid <=> Homomethionine + 2-Oxo acid (R08622, EC 2.6.1.-). Catalysed by branched-chain amino acid aminotransferase: bcat2, bcat1.
Links 2-Oxo-6-methylthiohexanoic acid and Dihomomethionine. 2-Oxo-6-methylthiohexanoic acid + L-Amino acid <=> Dihomomethionine + 2-Oxo acid (R08626, EC 2.6.1.-). Catalysed by branched-chain amino acid aminotransferase: bcat2, bcat1.

This pathway is 2-Oxocarboxylic acid metabolism - Scophthalmus maximus (turbot).
KEGG pathway smau01210
Class: Pathway map

2-Oxocarboxylic acids, also called 2-oxo acids and alpha-keto acids, are the most elementary set of metabolites that includes pyruvate (2-oxopropanoate), 2-oxobutanoate, oxaloacetate (2-oxosuccinate) and 2-oxoglutarate. This diagram illustrates the architecture of chain extension and modification reaction modules for 2-oxocarboxylic acids. The chain extension module RM001 is a tricarboxylic pathway where acetyl-CoA derived carbon is used to extend the chain length by one. The chain modification modules RM002 (including RM032) and RM033, together with a reductive amination step (RC00006 or RC00036), generate basic and branched-chain amino acids, respectively. The modification module RM030 is used in the biosynthesis of glucosinolates, a class of plant secondary metabolites, for conversion to oxime followed by addition of thio-glucose moiety. Furthermore, the chain extension from 2-oxoadipate to 2-oxosuberate is followed by coenzyme B biosynthesis in methonogenic archaea.

## Modules complete in this genome
Lysine degradation, lysine => saccharopine => acetoacetyl-CoA (M00032)
Citrate cycle, first carbon oxidation, oxaloacetate => 2-oxoglutarate (M00010)
Citrate cycle, second carbon oxidation, 2-oxoglutarate => oxaloacetate (M00011)
Pyruvate oxidation, pyruvate => acetyl-CoA (M00307)
